Exchange and demand reactions in Limosilactobacillus fermentum
Subsystem of Lactobacillus fermentum strain 222 (Tjmoutinho/Lactobacillus), a genome-scale metabolic model of Limosilactobacillus fermentum. It holds 83 reactions.

Boundary reactions, extracellular, both ways: H+; L-methionine R-oxide; Pb; Glycine; Salicin; Cd2+; GLUM; D-Fructose; H2O; L-Glutamate; Na+; Cu2+; Glycerol-3-phosphate; L-Arabinose; D-Mannitol; GLCN; NH3; L-Arginine; Ornithine; Fe2+; Maltose; Nicotinamide ribonucleotide; Phosphate; L-Methionine; Zn2+; D-Glucose; Sucrose; Dulcose; D-Serine; L-Serine; Xylose; D-Methionine; N-Acetyl-D-glucosamine; Ursin; XAN; Allantoin; Riboflavin; Sorbitol; D-Alanine; Galactose; Cytosine; Mg; L-Malate; D-Mannose; Thiamin; L-Lysine; fe3; Mn2+; Co2+; L-Methionine S-oxide; 2-Oxoglutarate; Hg2+; TRHL; HYXN; BIOT; O2; Uracil; L-Glutamine; K+; CELB; CO2; L-Tryptophan; Dephospho-CoA; Gly-Leu; L-Leucine; Ca2+; CoA; Menaquinone 7; Gly-Phe; L-Histidine; ocdca; H2S2O3; Heme; L-Valine; Sulfate; Spermidine; Folate; L-Isoleucine; Oxidized glutathione; 4-Hydroxybenzoate; Gly-Tyr; Cl-.

Boundary reactions, cytosol, both ways: Biomass.